AGORA2 Streptococcus pneumoniae R6M2 PG: Cholesterol metabolism
Organism: Streptococcus pneumoniae R6M2 PG
3 reactions and 2 genes.

1. Dimethylallyltranstransferase, EC 2.5.1.1
   Dimethylallyl diphosphate + Isopentenyl diphosphate → Geranyl diphosphate + Diphosphate  (cytosol)
   Genes: unknown gene and KQY_RS0105240 and unknown genes
   Rhea 22411; KEGG R01658; MetaNetX MNXR97512

2. Geranyltranstransferase, EC 2.5.1.10
   Geranyl diphosphate + Isopentenyl diphosphate → Farnesyl diphosphate + Diphosphate  (cytosol)
   Genes: unknown genes and KQY_RS0105240 and unknown gene
   Rhea 19364; KEGG R02003; MetaNetX MNXR99634

3. Farnesyltranstransferase (Trans, Trans, Cis-Geranylgeranyl Diphosphate-Generating), EC 2.5.1.-
   Farnesyl diphosphate + Isopentenyl diphosphate → Diphosphate + trans,trans,cis-Geranylgeranyl diphosphate  (cytosol)
   Genes: KQY_RS0104190
   MetaNetX MNXR99666